Pentose phosphate pathway - Streptococcus suis P1/7 (serotype 2)
KEGG pathway ssi00030
Organism: Streptococcus suis P1/7 (serotype 2) (Prokaryotes > Bacteria > Bacilli > Streptococcus)
Derived from the reference map by orthology, which does not show that the pathway is active here.
Class: Metabolism > Carbohydrate metabolism

The pentose phosphate pathway is a process of glucose turnover that produces NADPH as reducing equivalents and pentoses as essential parts of nucleotides. There are two different phases in the pathway. One is irreversible oxidative phase in which glucose-6P is converted to ribulose-5P by oxidative decarboxylation, and NADPH is generated. The other is reversible non-oxidative phase in which phosphorylated sugars are interconverted to generate xylulose-5P, ribulose-5P, and ribose-5P. Phosphoribosyl pyrophosphate (PRPP) formed from ribose-5P is an activated compound used in the biosynthesis of histidine and purine/pyrimidine nucleotides. This pathway map also shows the Entner-Doudoroff pathway where 6-P-gluconate is dehydrated and then cleaved into pyruvate and glyceraldehyde-3P.

Pentose phosphate pathway (Pentose phosphate cycle) (module M00004, complete in this genome)
(1) beta-D-Glucose 6-phosphate => D-Glucono-1,5-lactone 6-phosphate. beta-D-Glucose 6-phosphate + NADP+ <=> D-Glucono-1,5-lactone 6-phosphate + NADPH + H+ (R02736, EC 1.1.1.363, 1.1.1.49). Catalysed by glucose-6-phosphate 1-dehydrogenase: zwf (SSU1025). Alternatively: beta-D-Glucose 6-phosphate + NAD+ <=> D-Glucono-1,5-lactone 6-phosphate + NADH + H+ (R10907, EC 1.1.1.363). Catalysed by glucose-6-phosphate 1-dehydrogenase: zwf.
(2) D-Glucono-1,5-lactone 6-phosphate => 6-Phospho-D-gluconate. D-Glucono-1,5-lactone 6-phosphate + H2O <=> 6-Phospho-D-gluconate (R02035, EC 3.1.1.31). Catalysed by 6-phosphogluconolactonase: SSU1315.
(3) 6-Phospho-D-gluconate => D-Ribulose 5-phosphate. 6-Phospho-D-gluconate + NADP+ <=> D-Ribulose 5-phosphate + CO2 + NADPH + H+ (R01528, EC 1.1.1.44). Catalysed by 6-phosphogluconate dehydrogenase: gnd (SSU1541). Alternatively: 6-Phospho-D-gluconate + NAD+ <=> D-Ribulose 5-phosphate + CO2 + NADH + H+ (R10221, EC 1.1.1.343). Catalysed by 6-phosphogluconate dehydrogenase: gnd.
(4) D-Ribulose 5-phosphate <=> D-Xylulose 5-phosphate (R01529, EC 5.1.3.1). Catalysed by ribulose-phosphate 3-epimerase: rpe (SSU1785).
(5) From the product of step 3: D-Ribulose 5-phosphate <=> D-Ribose 5-phosphate. D-Ribose 5-phosphate <=> D-Ribulose 5-phosphate (R01056, EC 5.3.1.6). Catalysed by ribose 5-phosphate isomerase A: rpiA (SSU1270).
(6) D-Ribose 5-phosphate + D-Xylulose 5-phosphate <=> Sedoheptulose 7-phosphate + D-Glyceraldehyde 3-phosphate. Sedoheptulose 7-phosphate + D-Glyceraldehyde 3-phosphate <=> D-Ribose 5-phosphate + D-Xylulose 5-phosphate (R01641, EC 2.2.1.1). Catalysed by transketolase: SSU0181, SSU0182, tkt (SSU1839).
(7) Sedoheptulose 7-phosphate + D-Glyceraldehyde 3-phosphate <=> D-Erythrose 4-phosphate + D-Fructose 6-phosphate (R08575, EC 2.2.1.2). Catalysed by transaldolase: fsaA (SSU0668).
(8) D-Erythrose 4-phosphate + D-Xylulose 5-phosphate <=> D-Fructose 6-phosphate + D-Glyceraldehyde 3-phosphate. D-Fructose 6-phosphate + D-Glyceraldehyde 3-phosphate <=> D-Erythrose 4-phosphate + D-Xylulose 5-phosphate (R01067, EC 2.2.1.1). Catalysed by transketolase: SSU0181, SSU0182, tkt.
(9) D-Fructose 6-phosphate <=> alpha-D-Glucose 6-phosphate. alpha-D-Glucose 6-phosphate <=> D-Fructose 6-phosphate (R13199, EC 5.3.1.9). Catalysed by glucose-6-phosphate isomerase: pgi (SSU1836).
(10) alpha-D-Glucose 6-phosphate <=> beta-D-Glucose 6-phosphate (R02739, EC 5.3.1.9). Catalysed by glucose-6-phosphate isomerase: pgi.

Formaldehyde assimilation, ribulose monophosphate pathway (module M00345, partly present)
(1) D-Ribulose 5-phosphate + Formaldehyde <=> D-arabino-Hex-3-ulose 6-phosphate. Reaction R05338. No gene is listed for this step.
(2) D-arabino-Hex-3-ulose 6-phosphate <=> D-Fructose 6-phosphate. Reaction R05339. No gene is listed for this step.
(3) D-Fructose 6-phosphate => D-Fructose 1,6-bisphosphate. ATP + D-Fructose 6-phosphate <=> ADP + D-Fructose 1,6-bisphosphate (R00756, EC 2.7.1.11). Catalysed by 6-phosphofructokinase 1: pfk (SSU0494).
(4) D-Fructose 1,6-bisphosphate <=> D-Glyceraldehyde 3-phosphate. D-Fructose 1,6-bisphosphate <=> Glycerone phosphate + D-Glyceraldehyde 3-phosphate (R01068, EC 4.1.2.13). Catalysed by fructose-bisphosphate aldolase, class II: fba (SSU0312).

Further reactions
  2-Dehydro-3-deoxy-6-phospho-D-gluconate <=> D-Glyceraldehyde 3-phosphate + Pyruvate (R05605, EC 4.1.2.14). Catalysed by 2-dehydro-3-deoxyphosphogluconate aldolase / (4S)-4-hydroxy-2-oxoglutarate aldolase: dgoA (SSU1004), kgdA (SSU1061).
  D-Ribose 5-phosphate <=> 5-Phospho-alpha-D-ribose 1-diphosphate. ATP + D-Ribose 5-phosphate <=> AMP + 5-Phospho-alpha-D-ribose 1-diphosphate (R01049, EC 2.7.6.1). Catalysed by ribose-phosphate pyrophosphokinase: prsA1 (SSU0021), prsA2 (SSU0918).
  2-Dehydro-3-deoxy-D-gluconate => 2-Dehydro-3-deoxy-6-phospho-D-gluconate. ATP + 2-Dehydro-3-deoxy-D-gluconate <=> ADP + 2-Dehydro-3-deoxy-6-phospho-D-gluconate (R01541, EC 2.7.1.45). Catalysed by 2-dehydro-3-deoxygluconokinase: SSU1007, SSU1062.
  alpha-D-Glucose 6-phosphate <=> beta-D-Fructose 6-phosphate (R02740, EC 5.3.1.9). Catalysed by glucose-6-phosphate isomerase: pgi.
  alpha-D-Ribose 1-phosphate <=> D-Ribose 5-phosphate (R01057, EC 5.4.2.2, 5.4.2.7). Catalysed by phosphoglucomutase: pgmA (SSU0644); phosphopentomutase: deoB (SSU1269).
  2-Deoxy-D-ribose 1-phosphate <=> 2-Deoxy-D-ribose 5-phosphate (R02749, EC 5.4.2.7). Catalysed by phosphopentomutase: deoB.
  2-Deoxy-D-ribose 5-phosphate <=> D-Glyceraldehyde 3-phosphate. 2-Deoxy-D-ribose 5-phosphate <=> D-Glyceraldehyde 3-phosphate + Acetaldehyde (R01066, EC 4.1.2.4). Catalysed by deoxyribose-phosphate aldolase: deoC (SSU0936).

Modules complete in this genome
  Pentose phosphate pathway (Pentose phosphate cycle) (M00004)
  PRPP biosynthesis, ribose-5P => PRPP (M00005)
  Pentose phosphate pathway, oxidative phase, glucose-6P => ribulose-5P (M00006)
  Pentose phosphate pathway, non-oxidative phase, fructose-6P => ribose-5P (M00007)
